One subsystem of O_786 (SysBioChalmers/EnzymeConstrained_humanModels), a genome-scale metabolic model of Homo sapiens: 18 reactions and 15 genes.

1. HMR_3989, EC 3.2.1.20
   H2O + maltose -> 2 glucose  (extracellular)
   Genes: GAA or GANC
   Evidence: PMID 1885588, 2141837, 3128290, 6362728, 7358666

2. HMR_4122, EC 1.1.1.22
   H2O + 2 NAD+ + UDP-glucose -> 3 H+ + 2 NADH + UDP-glucuronate  (cytosol)
   Genes: UGDH
   Evidence: PMID 9737970, 9850599

3. HMR_4837, EC 3.2.1.28
   H2O + trehalose -> 2 glucose  (extracellular)
   Genes: PGGHG
   Evidence: PMID 5125320, 8222277, 8773341, 9427547

4. HMR_9727, EC 2.4.1.11
   UDP-glucose -> H+ + UDP + glycogen  (cytosol)
   Genes: GYS1 or PPP1R3C or PPP1R3B

5. HMR_8587, EC 3.2.1.20
   H2O + maltose -> 2 glucose  (cytosol)
   Genes: GANC

6. HMR_8589, EC 3.2.1.20
   H2O + maltose -> 2 glucose  (lysosome)
   Genes: GAA

7. Alpha-Amylase, Extracellular (Glygn2 -> Glygn4), EC 3.2.1.1
   8 H2O + glycogenin G4G7 -> 8 glucose + Glycogen, Structure 4 (Glycogenin-1,6-{2[1,4-Glc], [1,4-Glc]})  (extracellular)
   Genes: SLC3A2

8. Alpha, Alpha-Trehalase, EC 3.2.1.28
   H2O + trehalose -> 2 glucose  (cytosol)
   Genes: PGGHG

9. UDPglucose Pyrophosphohydrolase, EC 3.6.1.45
   H2O + UDP-glucose -> 2 H+ + UMP + glucose-1-phosphate  (extracellular)
   Genes: ENPP1
   Evidence: PMID 11579996, 11946484, 12429023, 12846830, 1315502, 2822037, 2848456, 3001038, 4403504, 7532398, 7860751, 8001561

10. HMR_5395, EC 2.4.1.186
   glycogenin + 8 UDP-glucose -> glycogenin G8 + 8 H+ + 8 UDP  (cytosol)
   Genes: GYG1
   Evidence: PMID 12133002, 4475632, 5810070

11. HMR_5396, EC 2.4.1.11
   glycogenin G8 + 3 UDP-glucose -> glycogenin G11 + 3 H+ + 3 UDP  (cytosol)
   Genes: GYS1 or GYG1
   Evidence: PMID 12133002, 4475632, 5810070

12. HMR_5397, EC 2.4.1.18
   glycogenin G11 -> glycogenin G4G7  (cytosol)
   Genes: GBE1
   Evidence: PMID 12133002, 4475632, 5810070

13. HMR_5398, EC 2.4.1.1
   glycogenin G4G7 + 3 Pi -> 3 glucose-1-phosphate + glycogenin G4G4  (cytosol)
   Genes: PYGL or PYGB
   Evidence: PMID 12133002, 4475632, 5810070

14. 3-Phospho-D-Glyceroyl-Phosphate:Alpha-D-Glucose-1-Phosphate 6-Phosphotransferase, EC 2.7.1.106
   1,3-bisphospho-D-glycerate + glucose-1-phosphate -> 3-phospho-D-glycerate + glucose-1,6-bisphosphate  (cytosol)
   Genes: PGM2L1

15. HMR_5399, EC 2.4.1.25
   glycogenin G4G4 -> glycogenin G7G1  (cytosol)
   Genes: AGL
   Evidence: PMID 12133002, 4475632, 5810070

16. HMR_5400, EC 3.2.1.33
   glycogenin G7G1 + H2O -> glucose + glycogenin G7  (cytosol)
   Genes: AGL
   Evidence: PMID 12133002, 4475632, 5810070

17. HMR_5401, EC 2.4.1.1
   glycogenin G7 + 7 Pi -> 7 glucose-1-phosphate + glycogenin  (cytosol)
   Genes: PYGL or PYGB
   Evidence: PMID 12133002, 4475632, 5810070

18. Glycogen Debranching Enzyme, EC 3.2.1.33
   glycogenin G4G4 + H2O -> glucose + glycogenin G7  (cytosol)
   Genes: AGL
   Evidence: PMID 1374391

Genes: GAA, GANC, UGDH, PGGHG, GYG1, GYS1, PPP1R3C, PPP1R3B, GBE1, PYGL, PYGB, AGL, PGM2L1, SLC3A2, ENPP1

Subsystem: Starch and sucrose metabolism